Pyrimidine metabolism in an organism or community that the file does not name
Subsystem of NP_bin_29_pep (JianfengLiu1/Biohydrogen_GEMs_iMeta), a genome-scale metabolic model of an organism or community that the file does not name. It holds 17 reactions and 5 genes.
The model file names no subsystems; reactions are grouped by the subsystem or pathway that their identifiers have in BiGG, VMH, KEGG or MetaCyc, so a group may be only a fragment of its pathway.

- DATP + Uridine -> DADP + H+ + UMP in the cytosol. DATP:uridine 5'-phosphotransferase (EC 2.7.1.48), encoded by NP_bin_29_GM000844.
- DCTP + Uridine -> DCDP + H+ + UMP in the cytosol. DCTP:uridine 5'-phosphotransferase (EC 2.7.1.48), encoded by NP_bin_29_GM000844.
- DGTP + Uridine -> DGDP + H+ + UMP in the cytosol. DGTP:uridine 5'-phosphotransferase (EC 2.7.1.48), encoded by NP_bin_29_GM000844.
- DTTP + Uridine -> DTDP + H+ + UMP in the cytosol. DTTP:uridine 5'-phosphotransferase (EC 2.7.1.48), encoded by NP_bin_29_GM000844.
- DUTP + Uridine -> DUDP + H+ + UMP in the cytosol. DUTP:uridine 5'-phosphotransferase (EC 2.7.1.48), encoded by NP_bin_29_GM000844.
- Cytidine + DUTP <-> CMP + DUDP + H+ in the cytosol. DUTP:cytidine 5'-phosphotransferase (EC 2.7.1.48), encoded by NP_bin_29_GM000844.
- Cytosine + Alpha-D-Ribose 1-phosphate <-> Cytidine + Phosphate in the cytosol. Pyrimidine-nucleoside phosphorylase (cytosine) (EC 2.4.2.2), encoded by NP_bin_29_GM001578.
- Cytidine + DATP -> CMP + DADP + H+ in the cytosol. DATP:cytidine 5'-phosphotransferase (EC 2.7.1.48), encoded by NP_bin_29_GM000844.
- Cytidine + DCTP -> CMP + DCDP + H+ in the cytosol. DCTP:cytidine 5'-phosphotransferase (EC 2.7.1.48), encoded by NP_bin_29_GM000844.
- Cytidine + DGTP -> CMP + DGDP + H+ in the cytosol. DGTP:cytidine 5'-phosphotransferase (EC 2.7.1.48), encoded by NP_bin_29_GM000844.
- Cytidine + DTTP -> CMP + DTDP + H+ in the cytosol. DTTP:cytidine 5'-phosphotransferase (EC 2.7.1.48), encoded by NP_bin_29_GM000844.
- Cytidine + ITP -> CMP + H+ + IDP in the cytosol. ITP:cytidine 5'-phosphotransferase (EC 2.7.1.48), encoded by NP_bin_29_GM000255 or NP_bin_29_GM000844.
- H+ + IDP + Phosphoenolpyruvate -> ITP + Pyruvate in the cytosol. Pyruvate kinase(5) (EC 2.7.1.40), encoded by NP_bin_29_GM000776.
- ITP + Uridine -> H+ + IDP + UMP in the cytosol. Uridine kinase (ITP:Uridine) (EC 2.7.1.48), encoded by NP_bin_29_GM000255 or NP_bin_29_GM000844.
- Cytidine + UTP -> CMP + H+ + UDP in the cytosol. UTP:cytidine 5'-phosphotransferase (EC 2.7.1.48), encoded by NP_bin_29_GM000844.
- DUMP + H+ + 5,10-Methylenetetrahydrofolate + NADPH -> DTMP + NADP+ + 5,6,7,8-Tetrahydrofolate in the cytosol. Thymidylate synthase (FAD dependent) (EC 2.1.1.148), encoded by NP_bin_29_GM000271.
- Uridine + UTP -> H+ + UDP + UMP in the cytosol. UTP:uridine 5'-phosphotransferase (EC 2.7.1.48), encoded by NP_bin_29_GM000844.

Genes: NP_bin_29_GM000844, NP_bin_29_GM000255, NP_bin_29_GM000776, NP_bin_29_GM001578, NP_bin_29_GM000271